One subsystem of blankName (saracardoso/Metabolic_Models), a genome-scale metabolic model of Homo sapiens: 118 reactions and 159 genes.

- dUDP + H2O → dUMP + H+ + Pi in the cytosol. MAR03965 (EC 3.6.1.23), encoded by DUT.
- ADP + dUDP ⇌ ATP + dUMP in the cytosol. MAR03968 (EC 2.7.4.9), encoded by DTYMK.
- ATP + H2O → AMP + H+ + PPi in the mitochondria. MAR03966 (EC 3.6.1.19), encoded by ITPA.
- CDP + GDP ⇌ CMP + GTP in the cytosol. MAR03967 (EC 2.7.4.14), encoded by CMPK1.
- ADP + H2O → AMP + H+ + Pi in the extracellular. MAR03999 (EC 3.6.1.5), encoded by ENTPD1 or ENTPD3 or ENTPD8. PMID 11278936. Closed in the default model.
- ADP + CDP ⇌ ATP + CMP in the cytosol. MAR04024 (EC 2.7.4.14, 2.7.4.25), encoded by CMPK1. PMID 10462544, 11912132, 132087, 7581800, 8867780.
- ADP + CDP ⇌ ATP + CMP in the mitochondria. MAR04026 (EC 2.7.4.14), encoded by CMPK2. PMID 10462544, 11912132, 132087, 7581800, 8867780.
- ATP + thymidine → ADP + dTMP + H+ in the cytosol. MAR04054 (EC 2.7.1.21), encoded by TK1. PMID 1063125, 14519855, 3457791.
- H2O + UTP → H+ + Pi + UDP in the extracellular. MAR04061 (EC 3.6.1.39, 3.6.1.5), encoded by ENTPD1 or ENTPD3 or ENTPD8. PMID 15652174, 16752921, 17095758.
- adenosine + ATP → ADP + AMP + H+ in the mitochondria. MAR04083, encoded by ADK or DCK.
- GTP + H2O → GDP + H+ + Pi in the extracellular. MAR04136 (EC 3.6.5.1, 3.6.5.2, 3.6.5.3, 3.6.5.4, 3.6.5.5, 3.6.5.6), encoded by ENTPD2 or DNM2 or DNM1L or EEF1A2 or DNM1 or ENTPD1 or EFL1 or EEF1A1 or GFM2 or EEF2 or ENTPD3 or GFM1 or CANT1 or TUFM or ENTPD5 or ENTPD8 or ENTPD4 or ENTPD6 or DNM3. PMID 15652174, 16752921, 17095758.
- ATP + cytidine → ADP + CMP + H+ in the cytosol. MAR04180 (EC 2.7.1.48), encoded by UCK1 or UCK2 or UCKL1. PMID 132087, 64250. Closed in the default model.
- ATP + H+ + sulfate → adenylyl sulfate + PPi in the cytosol. MAR04185 (EC 2.7.7.4), encoded by PAPSS1 or PAPSS2. PMID 10679223. Closed in the default model.
- adenylyl sulfate + ATP → ADP + H+ + PAPS in the cytosol. MAR04186 (EC 2.7.1.25), encoded by PAPSS1 or PAPSS2. PMID 10679223, 11931637.
- H2O + IDP → H+ + IMP + Pi in the extracellular. MAR04342 (EC 3.6.1.5, 3.6.1.6), encoded by ENTPD2 or ENTPD1 or ENTPD3 or CANT1 or ENTPD5 or ENTPD8 or ENTPD4 or ENTPD6. PMID 15652174, 16752921, 17095758. Closed in the default model.
- 5,6-Dihydrouracil + NAD+ ⇌ H+ + NADH + uracil in the cytosol. MAR04344 (EC 1.3.1.1), no gene assigned. PMID 1260500.
- 2-deoxy-D-ribose-1-phosphate + uracil ⇌ deoxyuridine + Pi in the cytosol. MAR04680 (EC 2.4.2.3), encoded by UPP2 or UPP1. PMID 14038100, 14156740, 6198074, 7838140.
- ATP + deoxyuridine → ADP + dUMP + H+ in the cytosol. MAR04641 (EC 2.7.1.21), encoded by TK1. PMID 1063125, 16630572, 3457791.
- ATP + thymidine → ADP + dTMP + H+ in the mitochondria. MAR04483 (EC 2.7.1.21), encoded by TK2. PMID 1063125, 14519855, 3457791.
- dCDP + H2O → dCMP + H+ + Pi in the cytosol. MAR04516 (EC 3.6.1.12), encoded by DCTPP1. PMID 6121703.
- dCMP + H2O → dUMP + NH3 in the cytosol. MAR04507 (EC 3.5.4.12), encoded by DCTD. PMID 8448179.
- dCDP + dGDP ⇌ dCMP + dGTP in the cytosol. MAR08450 (EC 2.7.4.14), encoded by CMPK1.
- 2 dCDP ⇌ dCMP + dCTP in the cytosol. MAR08452 (EC 2.7.4.14), encoded by CMPK1.
- dADP + dCDP ⇌ dATP + dCMP in the cytosol. MAR08454 (EC 2.7.4.14), encoded by CMPK1.
- 0.3 dATP + 0.2 dCTP + 0.2 dGTP + 0.3 dTTP → DNA + PPi in the cytosol. MAR07160 (EC 2.7.7.7), encoded by (POLE4 and POLE3) or (POLD1 and POLD3 and POLD2 and POLD4) or (POLA2 and POLA1) or (POLA2 and POLD1 and POLD3 and POLE2 and POLA1 and POLD2 and POLE4 and POLE3 and POLD4 and POLE) or REV3L or POLQ or POLB or POLI or RFC5 or TENT4A or POLK or POLM or POLN or MYBBP1A or POLG or POLL or POLH or POLG2.
- DNA + H2O → 0.3 dAMP + 0.2 dCMP + 0.2 dGMP + 0.3 dTMP + H+ in the cytosol. MAR07163 (EC 3.1.11.2), encoded by (RAD1 and RAD9A) or ATRIP or TREX2 or TREX1.
- dCDP + UDP ⇌ dCMP + UTP in the cytosol. MAR08456 (EC 2.7.4.14), encoded by CMPK1.
- CDP + dCDP ⇌ CTP + dCMP in the cytosol. MAR08463 (EC 2.7.4.14), encoded by CMPK1.
- 0.18 ATP + 0.3 CTP + 0.34 GTP + 0.18 UTP → PPi + RNA in the cytosol. MAR07161 (EC 2.7.7.6, 2.7.7.19, 2.7.7.52), encoded by (POLR3G or POLR3GL) and (PAPOLA or PAPOLG or TENT2 or PAPOLB) and (TUT7 or TUT4 or TUT1) and POLR2J and POLR3B and POLR2B and POLR3E and POLR1H and POLR1A and POLR2E and POLRMT and POLR2F and POLR3H and POLR2C and POLR2I and MTPAP and POLR1B and POLR3F and POLR1E and POLR2D and POLR2K and POLR3A and POLR3K and POLR2H and POLR2G and POLR3D and POLR1C and POLR2L and POLR2A and POLR3C and POLR1D. Closed in the default model.
- H2O + RNA → 0.18 AMP + 0.3 CMP + 0.34 GMP + H+ + 0.18 UMP in the cytosol. MAR07164 (EC 3.1.11.2), encoded by (RAD1 and RAD9A) or ATRIP or TREX2 or TREX1.
- CDP + UDP ⇌ CTP + UMP in the cytosol. MAR07863 (EC 2.7.4.14), encoded by CMPK1.
- 2 CDP ⇌ CMP + CTP in the cytosol. MAR08465 (EC 2.7.4.14), encoded by CMPK1.
- 2 UDP ⇌ UMP + UTP in the cytosol. MAR07865 (EC 2.7.4.14), encoded by CMPK1.
- GDP + UDP ⇌ GTP + UMP in the cytosol. MAR07867 (EC 2.7.4.14), encoded by CMPK1.
- dADP + UDP ⇌ dATP + UMP in the cytosol. MAR07869 (EC 2.7.4.14), encoded by CMPK1.
- CDP + dADP ⇌ CMP + dATP in the cytosol. MAR08469 (EC 2.7.4.14), encoded by CMPK1.
- dCDP + UDP ⇌ dCTP + UMP in the cytosol. MAR07871 (EC 2.7.4.14), encoded by CMPK1.
- CDP + dCDP ⇌ CMP + dCTP in the cytosol. MAR08471 (EC 2.7.4.14), encoded by CMPK1.
- dGDP + UDP ⇌ dGTP + UMP in the cytosol. MAR07873 (EC 2.7.4.14), encoded by CMPK1.
- CDP + dGDP ⇌ CMP + dGTP in the cytosol. MAR08448 (EC 2.7.4.14), encoded by CMPK1.
- CDP + UDP ⇌ CMP + UTP in the cytosol. MAR08467 (EC 2.7.4.14), encoded by CMPK1.
- ATP + deoxyguanosine → ADP + dGMP + H+ in the mitochondria. MAR04601 (EC 2.7.1.113), encoded by DGUOK. PMID 15748706.
- dADP + dGDP ⇌ dATP + dGMP in the mitochondria. MAR08481, no gene assigned.
- ATP + deoxyadenosine → ADP + dAMP + H+ in the cytosol. MAR04633 (EC 2.7.1.76), encoded by ADA. PMID 11812127, 202960.
- 10-formyl-THF + GAR → H+ + N-formyl-GAR + THF in the cytosol. MAR04806 (EC 2.1.2.2), encoded by GART. PMID 11381136, 4084560, 9265631.
- guanosine + H2O → NH3 + xanthosine in the cytosol. MAR05394 (EC 3.5.4.15), no gene assigned. PMID 10348987, 14725335. Closed in the default model.
- 0.18 ADP + 0.3 CDP + 0.34 GDP + 0.18 UDP → Pi + RNA in the cytosol. MAR07162 (EC 2.7.7.8), encoded by (POLR3G or POLR3GL) and (PAPOLA or PAPOLG or TENT2 or PAPOLB) and (TUT7 or TUT4 or TUT1) and POLR2J and POLR3B and POLR2B and POLR3E and POLR1H and POLR1A and POLR2E and POLRMT and POLR2F and POLR3H and POLR2C and POLR2I and MTPAP and POLR1B and POLR3F and POLR1E and POLR2D and POLR2K and POLR3A and POLR3K and POLR2H and POLR2G and POLR3D and POLR1C and POLR2L and POLR2A and POLR3C and POLR1D.
- AMP + H2O → adenosine + Pi in the lysosome. MAR07713 (EC 3.1.3.5), encoded by NT5C2 or NT5C1A or NT5C3A or NT5C or NT5E or NT5C3B or NT5C1B or NT5M or NT5C1B-RDH14. Closed in the default model.
- H2O + UMP → Pi + uridine in the lysosome. MAR07716 (EC 3.1.3.5), encoded by NT5C2 or NT5C1A or NT5C3A or NT5C or NT5E or NT5C3B or NT5C1B or NT5M or NT5C1B-RDH14. Closed in the default model.
- CMP + H2O → cytidine + Pi in the lysosome. MAR07721 (EC 3.1.3.5), encoded by NT5C2 or NT5C1A or NT5C3A or NT5C or NT5E or NT5C3B or NT5C1B or NT5M or NT5C1B-RDH14. Closed in the default model.
- dTMP + H2O → Pi + thymidine in the lysosome. MAR07725 (EC 3.1.3.-), encoded by NT5C2 or NT5C1A or NT5C3A or NT5C or NT5E or NT5C3B or NT5C1B or NT5M or NT5C1B-RDH14. Closed in the default model.
- GMP + H2O → guanosine + Pi in the lysosome. MAR07728 (EC 3.1.3.5), encoded by NT5C2 or NT5C1A or NT5C3A or NT5C or NT5E or NT5C3B or NT5C1B or NT5M or NT5C1B-RDH14. Closed in the default model.
- ADP + GDP ⇌ AMP + GTP in the cytosol. MAR07800 (EC 2.7.4.3), encoded by AK5.
- ADP + GDP ⇌ AMP + GTP in the mitochondria. MAR07801 (EC 2.7.4.10), encoded by AK3.
- 2 dADP → dAMP + dATP in the cytosol. MAR07802 (EC 2.7.4.3), encoded by AK5. Closed in the default model.
- 2 UDP ⇌ UMP + UTP in the nucleus. MAR07866 (EC 2.7.4.14), encoded by CMPK1.
- CDP + UDP ⇌ CTP + UMP in the nucleus. MAR07864 (EC 2.7.4.14), encoded by CMPK1.
- ADP + CTP → ATP + CDP in the nucleus. MAR07885 (EC 2.7.4.6), encoded by NME1-NME2 or NME1 or NME2. Closed in the default model.
- CDP + dGDP ⇌ CMP + dGTP in the nucleus. MAR08449 (EC 2.7.4.14), encoded by CMPK1.
- dGDP + UDP ⇌ dGTP + UMP in the nucleus. MAR07874 (EC 2.7.4.14), encoded by CMPK1.
- ADP + dGTP → ATP + dGDP in the nucleus. MAR07888 (EC 2.7.4.6), encoded by NME1-NME2 or NME1 or NME2. Closed in the default model.
- dCDP + dGDP ⇌ dCMP + dGTP in the nucleus. MAR08451 (EC 2.7.4.14), encoded by CMPK1.
- 2 dCDP ⇌ dCMP + dCTP in the nucleus. MAR08453 (EC 2.7.4.14), encoded by CMPK1.
- dADP + dCDP ⇌ dATP + dCMP in the nucleus. MAR08455 (EC 2.7.4.14), encoded by CMPK1.
- dADP + UDP ⇌ dATP + UMP in the nucleus. MAR07870 (EC 2.7.4.14), encoded by CMPK1.
- ADP + dATP → ATP + dADP in the nucleus. MAR07892 (EC 2.7.4.6), encoded by NME1-NME2 or NME1 or NME2. Closed in the default model.
- CDP + dADP ⇌ CMP + dATP in the nucleus. MAR08470 (EC 2.7.4.14), encoded by CMPK1.
- GDP + UDP ⇌ GTP + UMP in the nucleus. MAR07868 (EC 2.7.4.14), encoded by CMPK1.
- dCDP + UDP ⇌ dCTP + UMP in the nucleus. MAR07872 (EC 2.7.4.14), encoded by CMPK1.
- ADP + dCTP → ATP + dCDP in the nucleus. MAR07891 (EC 2.7.4.6), encoded by NME1-NME2 or NME1 or NME2. Closed in the default model.
- dCDP + UDP ⇌ dCMP + UTP in the nucleus. MAR08457 (EC 2.7.4.14), encoded by CMPK1.
- ADP + dCDP ⇌ ATP + dCMP in the nucleus. MAR08459 (EC 2.7.4.14), encoded by CMPK1.
- CDP + dCDP ⇌ CTP + dCMP in the nucleus. MAR08460 (EC 2.7.4.14), encoded by CMPK1.
- 2 CDP ⇌ CMP + CTP in the nucleus. MAR08466 (EC 2.7.4.14), encoded by CMPK1.
- dCDP + GDP ⇌ dCMP + GTP in the nucleus. MAR08462 (EC 2.7.4.14), encoded by CMPK1.
- ADP + dCMP + H+ ⇌ ATP + deoxycytidine in the nucleus. MAR08478 (EC 2.7.1.74), encoded by DCK.
- dCMP + H+ + UDP ⇌ deoxycytidine + UTP in the nucleus. MAR08479 (EC 2.7.1.74), encoded by DCK.
- deoxycytidine + H2O → deoxyuridine + NH3 in the nucleus. MAR08480 (EC 3.5.4.5), encoded by AICDA. Closed in the default model.
- ADP + UTP → ATP + UDP in the nucleus. MAR07884 (EC 2.7.4.6), encoded by NME1-NME2 or NME1 or NME2. Closed in the default model.
- CDP + UDP ⇌ CMP + UTP in the nucleus. MAR08468 (EC 2.7.4.14), encoded by CMPK1.
- CDP + dCDP ⇌ CMP + dCTP in the nucleus. MAR08472 (EC 2.7.4.14), encoded by CMPK1.
- ADP + UDP ⇌ ATP + UMP in the nucleus. MAR07876 (EC 2.7.4.14), encoded by CMPK1.
- ADP + CDP ⇌ ATP + CMP in the nucleus. MAR08458 (EC 2.7.4.14), encoded by CMPK1.
- CDP + GDP ⇌ CMP + GTP in the nucleus. MAR08464 (EC 2.7.4.14), encoded by CMPK1.
- ADP + UDP ⇌ ATP + UMP in the mitochondria. MAR07875 (EC 2.7.4.14), encoded by CMPK2.
- H2O + UMP → Pi + uridine in the mitochondria. MAR07717, encoded by NT5C2 or NT5C1A or NT5C3A or NT5C or NT5E or NT5C3B or NT5C1B or NT5M or NT5C1B-RDH14.
- ADP + dITP → ATP + dIDP in the cytosol. MAR07878 (EC 2.7.4.6), encoded by NME1-NME2 or NME3 or NME4 or NME5 or NME7 or NME6 or NME1 or NME2. Closed in the default model.
- dITP + H2O → dIMP + H+ + PPi in the cytosol. MAR07879 (EC 3.6.1.19), encoded by ITPA.
- dIMP + H2O → deoxyinosine + Pi in the cytosol. MAR07880 (EC 3.1.3.-), encoded by NT5C.
- ADP + dITP → ATP + dIDP in the nucleus. MAR07881 (EC 2.7.4.6), encoded by NME1-NME2 or NME1 or NME2. Closed in the default model.
- ADP + GTP → ATP + GDP in the nucleus. MAR07882 (EC 2.7.4.6), encoded by NME1-NME2 or NME1 or NME2. Closed in the default model.
- ADP + UTP ⇌ ATP + UDP in the mitochondria. MAR07883 (EC 2.7.4.6), encoded by NME1-NME2 or NME3 or NME4 or NME5 or NME7 or AK9 or NME6 or NME1 or NME2.
- ADP + dTTP → ATP + dTDP in the mitochondria. MAR07886 (EC 2.7.4.6), encoded by NME1-NME2 or NME3 or NME4 or NME5 or NME7 or AK9 or NME6 or NME1 or NME2. Closed in the default model.
- ADP + dTTP → ATP + dTDP in the nucleus. MAR07887 (EC 2.7.4.6), encoded by NME1-NME2 or NME1 or NME2. Closed in the default model.
- ADP + dUTP → ATP + dUDP in the nucleus. MAR07889 (EC 2.7.4.6), encoded by NME1-NME2 or NME1 or NME2. Closed in the default model.
- ADP + dCTP ⇌ ATP + dCDP in the mitochondria. MAR07890 (EC 2.7.4.6), encoded by NME1-NME2 or NME3 or NME4 or NME5 or NME7 or AK9 or NME6 or NME1 or NME2.
- ADP + ITP → ATP + IDP in the nucleus. MAR07893 (EC 2.7.4.6), encoded by NME1-NME2 or NME1 or NME2. Closed in the default model.
- cGMP + H2O → GMP + H+ in the nucleus. MAR08083 (EC 3.1.4.35), encoded by PDE4A or PDE8A or PDE6C or PDE4C or PDE10A or PDE8B or PDE4D or PDE1A or PDE1B or PDE11A or PDE6A or PDE6B or IL18BP or PDE5A or PDE6H or PDE3B or PDE1C or PDE6D or PDE9A or PDE7B or PDE3A or PDE4B or PDE6G or PDE2A or PDE7A. Closed in the default model.
- cGMP + H2O → GMP + H+ in the Golgi apparatus. MAR08085 (EC 3.1.4.17), encoded by PDE4A or PDE8A or PDE6C or PDE4C or PDE10A or PDE8B or PDE4D or PDE1A or PDE1B or PDE11A or PDE6A or PDE6B or IL18BP or PDE5A or PDE6H or PDE3B or PDE1C or PDE6D or PDE9A or PDE7B or PDE3A or PDE4B or PDE6G or PDE2A or PDE7A. Closed in the default model.
- cAMP + H2O → AMP + H+ in the Golgi apparatus. MAR08087 (EC 3.1.4.17), encoded by PDE4A or PDE8A or PDE6C or PDE4C or PDE10A or PDE8B or PDE4D or PDE1A or PDE1B or PDE11A or PDE6A or PDE6B or IL18BP or PDE5A or PDE6H or PDE3B or PDE1C or PDE6D or PDE9A or PDE7B or PDE3A or PDE4B or PDE6G or PDE2A or PDE7A. Closed in the default model.
- ADP-glucose + H2O → AMP + glucose-1-phosphate + 2 H+ in the cytosol. MAR08443 (EC 3.6.1.13), encoded by NUDT5 or ADPRM or NUDT9.
- ADP-mannose + H2O → AMP + 2 H+ + mannose-1-phosphate in the cytosol. MAR08444 (EC 3.6.1.13), encoded by NUDT5 or ADPRM or NUDT9.
- ATP + cytidine → ADP + CMP + H+ in the mitochondria. MAR08445, encoded by UCK1 or UCK2 or UCKL1.
- cytidine + H2O → NH3 + uridine in the nucleus. MAR08446 (EC 3.5.4.5), encoded by AICDA. Closed in the default model.
- dCDP + GDP → dCMP + GTP in the cytosol. MAR08461 (EC 2.7.4.3), encoded by AK5. Closed in the default model.
- deoxyadenosine + H2O → deoxyinosine + NH3 in the extracellular. MAR08473 (EC 3.5.4.4), encoded by ADA.
- ATP + 2 H2O → AMP + 2 H+ + 2 Pi in the extracellular. MAR08474 (EC 3.6.1.5, 3.6.1.6, 3.6.1.42), encoded by ENTPD2 or ENTPD1 or ENTPD3 or CANT1 or ENTPD5 or ENTPD8 or ENTPD4 or ENTPD6. Closed in the default model.
- ADP + dCMP + H+ ⇌ ATP + deoxycytidine in the mitochondria. MAR08477, encoded by DCK.
- H+ + NADPH + oxidized thioredoxin → NADP+ + thioredoxin in the mitochondria. MAR08482 (EC 1.8.1.9), encoded by TXNRD2 or TXNRD3 or TXNRD1. Closed in the default model.
- dUTP + H2O → dUMP + H+ + PPi in the nucleus. MAR08483 (EC 3.6.1.23), encoded by DUT.
- H2O + UDP → H+ + Pi + UMP in the Golgi apparatus. MAR08485 (EC 3.6.1.6), encoded by CANT1 or ENTPD4 or ENTPD6.
- adenosine + Pi ⇌ adenine + ribose-1-phosphate in the cytosol. MAR08486 (EC 2.4.2.1), encoded by PNP.
- H2O + UMP → Pi + uridine in the extracellular. MAR08487 (EC 3.1.3.5), encoded by NT5C3A or NT5E. Closed in the default model.
- H2O + XTP → H+ + PPi + xanthosine-5-phosphate in the cytosol. MAR08488 (EC 3.6.1.19), encoded by ITPA.
- H2O + ITP → H+ + IMP + PPi in the cytosol. MAR08489 (EC 3.6.1.19), encoded by ITPA.
- ATP + dUMP → ADP + dUDP in the mitochondria. MAR04640 (EC 2.7.4.4, 2.7.4.9), encoded by DTYMK. PMID 13363863, 13363863.
- ATP + deoxyuridine → ADP + dUMP + H+ in the mitochondria. MAR06625 (EC 2.7.1.21), encoded by TK2.
- dUMP + H2O → deoxyuridine + Pi in the mitochondria. MAR06626 (EC 3.1.3.-), encoded by NT5C or NT5M.

Genes: DUT, ITPA, CMPK1, DTYMK, ENTPD1, ENTPD3, ENTPD8, CMPK2, TK1, ADK, DCK, ENTPD2, DNM2, DNM1L, EEF1A2, DNM1, EFL1, EEF1A1, GFM2, EEF2, GFM1, CANT1, TUFM, ENTPD5, ENTPD4, ENTPD6, DNM3, UCK1, UCK2, UCKL1, PAPSS1, PAPSS2, TK2, DCTD, DCTPP1, DGUOK, ADA, UPP2, UPP1, GART, NT5C, NT5M, POLE4, POLE3, POLD1, POLD3, POLD2, POLD4, POLA2, POLA1, POLE2, POLE, REV3L, POLQ, POLB, POLI, RFC5, TENT4A, POLK, POLM, POLN, MYBBP1A, POLG, POLL, POLH, POLG2, POLR3G, POLR3GL, PAPOLA, PAPOLG, TENT2, PAPOLB, TUT7, TUT4, TUT1, POLR2J, POLR3B, POLR2B, POLR3E, POLR1H, POLR1A, POLR2E, POLRMT, POLR2F, POLR3H, POLR2C, POLR2I, MTPAP, POLR1B, POLR3F, POLR1E, POLR2D, POLR2K, POLR3A, POLR3K, POLR2H, POLR2G, POLR3D, POLR1C, POLR2L, POLR2A, POLR3C, POLR1D, RAD1, RAD9A, ATRIP, TREX2, TREX1, NT5C2, NT5C1A, NT5C3A, NT5E, NT5C3B, NT5C1B, NT5C1B-RDH14, AK5, AK3, NME1-NME2, NME3, NME4, NME5, NME7, NME6, NME1, NME2, AK9, PDE4A, PDE8A, PDE6C, PDE4C, PDE10A, PDE8B, PDE4D, PDE1A, PDE1B, PDE11A, PDE6A, PDE6B, IL18BP, PDE5A, PDE6H, PDE3B, PDE1C, PDE6D, PDE9A, PDE7B, PDE3A, PDE4B, PDE6G, PDE2A, PDE7A, NUDT5, ADPRM, NUDT9, AICDA, TXNRD2, TXNRD3, TXNRD1, PNP

Subsystem: Nucleotide metabolism